Gut microbiome atlas model msp_0046: D-Alanine metabolism
Organism: Bacteroides uniformis (metagenomic species pangenome msp_0046)
3 reactions.
The model file names no subsystems; reactions are grouped by the subsystem or pathway that their identifiers have in BiGG, VMH, KEGG or MetaCyc, so a group may be only a fragment of its pathway.

reaction | equation | compartment | EC | gene rule | PMID
L-Alanine racemase | L-Alanine <-> D-Alanine | cytosol | 5.1.1.1 | - | -
D-AlanineD-Alanine ligase (ADP-forming) | ATP + 2 D-Alanine -> ADP + Phosphate + H+ + Ala-Ala | cytosol | 6.3.2.4 | - | -
D-Alanine:poly(ribitol phosphate) ligase (AMP-forming) | ATP + D-Alanine + (Ribitol phosphate)n <-> PPi + AMP + O-D-Alanyl-poly(ribitol phosphate) | cytosol | 6.1.1.13 | - | -